# Microbial metabolism in diverse environments - Mycolicibacterium smegmatis MC2 155 (part 1 of 2)
KEGG pathway msm01120
Organism: Mycolicibacterium smegmatis MC2 155 (Prokaryotes > Bacteria > Actinomycetota > Mycolicibacterium)
The steps and any description are KEGG's general ones. This genome's genes are matched to them by orthology.
Class: Pathway map

## Methylcitrate cycle (module M00982, complete in this genome)
Step 1: Oxaloacetate + Propanoyl-CoA <=> 2-Methylcitrate. 2-Methylcitrate + CoA <=> Propanoyl-CoA + Oxaloacetate + H2O (R00931, EC 2.3.3.5). Catalysed by 2-methylcitrate synthase: MSMEG_6647.
Step 2: 2-Methylcitrate <=> 2-Methyl-trans-aconitate. Reaction R11263. No gene is listed for this step.
Step 3: 2-Methyl-trans-aconitate <=> (Z)-But-2-ene-1,2,3-tricarboxylate. Reaction R11264. No gene is listed for this step.
Alternative to steps 2-3: 2-Methylcitrate <=> (Z)-But-2-ene-1,2,3-tricarboxylate. 2-Methylcitrate <=> (Z)-But-2-ene-1,2,3-tricarboxylate + H2O (R04424, EC 4.2.1.79). Catalysed by 2-methylcitrate dehydratase: MSMEG_6645.
Step 4: (Z)-But-2-ene-1,2,3-tricarboxylate <=> (2S,3R)-3-Hydroxybutane-1,2,3-tricarboxylate. (2S,3R)-3-Hydroxybutane-1,2,3-tricarboxylate <=> (Z)-But-2-ene-1,2,3-tricarboxylate + H2O (R04425, EC 4.2.1.99). Catalysed by aconitate hydratase A / 2-methylisocitrate dehydratase: acnA (MSMEG_3143).
Step 5: (2S,3R)-3-Hydroxybutane-1,2,3-tricarboxylate <=> Succinate. (2S,3R)-3-Hydroxybutane-1,2,3-tricarboxylate <=> Pyruvate + Succinate (R00409, EC 4.1.3.30). Catalysed by isocitrate/methylisocitrate lyase: aceA (MSMEG_0911), aceA (MSMEG_3706); methylisocitrate lyase: prpB (MSMEG_6646).
Step 6: Succinate <=> Fumarate. Quinone + Succinate <=> Hydroquinone + Fumarate (R02164, EC 1.3.5.1). Catalysed by succinate dehydrogenase flavoprotein subunit: MSMEG_0418, sdhA (MSMEG_1670), MSMEG_1693; succinate dehydrogenase iron-sulfur subunit: MSMEG_0417, sdhB (MSMEG_1669); succinate dehydrogenase cytochrome b subunit: sdhC (MSMEG_1672); succinate dehydrogenase membrane anchor subunit: MSMEG_1671.
Step 7: Fumarate <=> (S)-Malate. (S)-Malate <=> Fumarate + H2O (R01082, EC 4.2.1.2). Catalysed by fumarate hydratase, class I: MSMEG_2985; fumarate hydratase, class II: MSMEG_5240.
Step 8: (S)-Malate <=> Oxaloacetate. (S)-Malate + Quinone <=> Oxaloacetate + Hydroquinone (R00361, EC 1.1.5.4). Catalysed by malate dehydrogenase (quinone): mqo (MSMEG_2613).

## Ectoine biosynthesis, aspartate => ectoine (module M00033, complete in this genome)
Step 1: L-Aspartate <=> 4-Phospho-L-aspartate. Reaction R00480. No gene is listed for this step.
Step 2: 4-Phospho-L-aspartate <=> L-Aspartate 4-semialdehyde. L-Aspartate 4-semialdehyde + Orthophosphate + NADP+ <=> 4-Phospho-L-aspartate + NADPH + H+ (R02291, EC 1.2.1.11). Catalysed by aspartate-semialdehyde dehydrogenase: asd (MSMEG_6256).
Step 3: L-Aspartate 4-semialdehyde <=> L-2,4-Diaminobutanoate. L-Glutamate + L-Aspartate 4-semialdehyde <=> 2-Oxoglutarate + L-2,4-Diaminobutanoate (R06977, EC 2.6.1.76). Catalysed by diaminobutyrate-2-oxoglutarate transaminase: ectB (MSMEG_3900).
Step 4: L-2,4-Diaminobutanoate <=> N(gamma)-Acetyldiaminobutyrate. L-2,4-Diaminobutanoate + Acetyl-CoA <=> N(gamma)-Acetyldiaminobutyrate + CoA (R06978, EC 2.3.1.178). Catalysed by L-2,4-diaminobutyric acid acetyltransferase: ectA (MSMEG_3901).
Step 5: N(gamma)-Acetyldiaminobutyrate <=> Ectoine. N(gamma)-Acetyldiaminobutyrate <=> H2O + Ectoine (R06979, EC 4.2.1.108). Catalysed by L-ectoine synthase: ectC (MSMEG_3899).

## Entner-Doudoroff pathway, glucose-6P => glyceraldehyde-3P + pyruvate (module M00008, complete in this genome)
Step 1: beta-D-Glucose 6-phosphate <=> D-Glucono-1,5-lactone 6-phosphate. beta-D-Glucose 6-phosphate + NADP+ <=> D-Glucono-1,5-lactone 6-phosphate + NADPH + H+ (R02736, EC 1.1.1.363, 1.1.1.49). Catalysed by glucose-6-phosphate 1-dehydrogenase: zwf (MSMEG_0314), zwf (MSMEG_3101).
Step 2: D-Glucono-1,5-lactone 6-phosphate <=> 6-Phospho-D-gluconate. D-Glucono-1,5-lactone 6-phosphate + H2O <=> 6-Phospho-D-gluconate (R02035, EC 3.1.1.31). Catalysed by 6-phosphogluconolactonase: pgl (MSMEG_3099).
Step 3: 6-Phospho-D-gluconate <=> 2-Dehydro-3-deoxy-6-phospho-D-gluconate. 6-Phospho-D-gluconate <=> 2-Dehydro-3-deoxy-6-phospho-D-gluconate + H2O (R02036, EC 4.2.1.12). Catalysed by phosphogluconate dehydratase: edd (MSMEG_0313).
Step 4: 2-Dehydro-3-deoxy-6-phospho-D-gluconate <=> D-Glyceraldehyde 3-phosphate + Pyruvate (R05605, EC 4.1.2.14). Catalysed by 2-dehydro-3-deoxyphosphogluconate aldolase / (4S)-4-hydroxy-2-oxoglutarate aldolase: eda (MSMEG_0312), eda (MSMEG_3788).

## Pentose phosphate pathway, non-oxidative phase, fructose-6P => ribose-5P (module M00007, complete in this genome)
Step 1: D-Fructose 6-phosphate + D-Glyceraldehyde 3-phosphate <=> D-Erythrose 4-phosphate + D-Xylulose 5-phosphate. Reaction R01067. No gene is listed for this step.
Step 2: D-Erythrose 4-phosphate + D-Fructose 6-phosphate <=> Sedoheptulose 7-phosphate + D-Glyceraldehyde 3-phosphate. Sedoheptulose 7-phosphate + D-Glyceraldehyde 3-phosphate <=> D-Erythrose 4-phosphate + D-Fructose 6-phosphate (R08575, EC 2.2.1.2). Catalysed by transaldolase: tal (MSMEG_3102), tal (MSMEG_4415).
Step 3: Sedoheptulose 7-phosphate + D-Glyceraldehyde 3-phosphate <=> D-Ribose 5-phosphate + D-Xylulose 5-phosphate. Reaction R01641. No gene is listed for this step.
Step 4: D-Xylulose 5-phosphate <=> D-Ribulose 5-phosphate. D-Ribulose 5-phosphate <=> D-Xylulose 5-phosphate (R01529, EC 5.1.3.1). Catalysed by ribulose-phosphate 3-epimerase: rpe (MSMEG_3066).
Step 5: D-Ribulose 5-phosphate <=> D-Ribose 5-phosphate. D-Ribose 5-phosphate <=> D-Ribulose 5-phosphate (R01056, EC 5.3.1.6). Catalysed by ribose 5-phosphate isomerase B: MSMEG_3272, MSMEG_4684, MSMEG_6787.

## Dissimilatory nitrate reduction, nitrate => ammonia (module M00530, complete in this genome)
Step 1: Nitrate <=> Nitrite. Nitrite + Acceptor + H2O <=> Nitrate + Reduced acceptor (R00798, EC 1.7.99.-). Catalysed by nitrate reductase / nitrite oxidoreductase, beta subunit: narH (MSMEG_5139); nitrate reductase gamma subunit: narI (MSMEG_5137). Alternatively: Nitrate + Hydroquinone <=> Nitrite + Quinone + H2O (R09497, EC 1.7.5.1). Catalysed by nitrate reductase / nitrite oxidoreductase, beta subunit: narH; nitrate reductase gamma subunit: narI.
Step 2: Nitrite <=> Ammonia. Ammonia + 3 NAD+ + 2 H2O <=> Nitrite + 3 NADH + 3 H+ (R00787, EC 1.7.1.15). Catalysed by nitrite reductase (NADH) large subunit: nirB (MSMEG_0427).

## Assimilatory sulfate reduction, sulfate => H2S (module M00176, complete in this genome)
Step 1: Sulfate <=> Adenylyl sulfate. ATP + Sulfate <=> Diphosphate + Adenylyl sulfate (R00529, EC 2.7.7.4). Catalysed by bifunctional enzyme CysN/CysC: cysNC (MSMEG_4978); sulfate adenylyltransferase subunit 2: cysD (MSMEG_4979).
Step 2: Adenylyl sulfate <=> 3'-Phosphoadenylyl sulfate. ATP + Adenylyl sulfate <=> ADP + 3'-Phosphoadenylyl sulfate (R00509, EC 2.7.1.25). Catalysed by bifunctional enzyme CysN/CysC: cysNC.
Step 3: 3'-Phosphoadenylyl sulfate <=> Sulfite. Reaction R02021. No gene is listed for this step.
Step 4: Sulfite <=> Hydrogen sulfide. Reaction R00858 or R00859. No gene is listed for this step.

## Phosphate acetyltransferase-acetate kinase pathway, acetyl-CoA => acetate (module M00579, complete in this genome)
Step 1: Acetyl-CoA <=> Acetyl phosphate. Acetyl-CoA + Orthophosphate <=> CoA + Acetyl phosphate (R00230, EC 2.3.1.8). Catalysed by phosphate acetyltransferase: pta (MSMEG_0783).
Step 2: Acetyl phosphate <=> Acetate. ATP + Acetate <=> ADP + Acetyl phosphate (R00315, EC 2.7.2.1). Catalysed by acetate kinase: ackA (MSMEG_0784).

## Reductive citrate cycle (Arnon-Buchanan cycle) (module M00173, partly present)
Step 1: Acetyl-CoA <=> Pyruvate. 2 Reduced ferredoxin + Acetyl-CoA + CO2 + 2 H+ <=> 2 Oxidized ferredoxin + Pyruvate + CoA (R01196, EC 1.2.7.11). Catalysed by 2-oxoglutarate/2-oxoacid ferredoxin oxidoreductase subunit alpha: MSMEG_4646; 2-oxoglutarate/2-oxoacid ferredoxin oxidoreductase subunit beta: orB (MSMEG_4645).
Step 2: Pyruvate <=> Phosphoenolpyruvate. ATP + Pyruvate + H2O <=> AMP + Phosphoenolpyruvate + Orthophosphate (R00199, EC 2.7.9.2). Catalysed by pyruvate, water dikinase: MSMEG_3934.
Step 3: Phosphoenolpyruvate <=> Oxaloacetate. Orthophosphate + Oxaloacetate <=> H2O + Phosphoenolpyruvate + CO2 (R00345, EC 4.1.1.31). Catalysed by phosphoenolpyruvate carboxylase: ppc (MSMEG_3097).
Alternative to steps 2-3: Pyruvate <=> Oxaloacetate. ATP + Pyruvate + HCO3- <=> ADP + Orthophosphate + Oxaloacetate (R00344, EC 6.4.1.1). Catalysed by pyruvate carboxylase: pyc (MSMEG_2412), pyc (MSMEG_6648).
Step 4: Oxaloacetate <=> (S)-Malate. Reaction R00342. No gene is listed for this step.
Step 5: (S)-Malate <=> Fumarate. Reaction R01082 (MSMEG_2985, MSMEG_5240), as in step 7 of module M00982.
Step 6: Fumarate <=> Succinate. Reaction R02164 (MSMEG_0418, sdhA, MSMEG_1693, MSMEG_0417, sdhB, sdhC, MSMEG_1671), as in step 6 of module M00982.
Step 7: Succinate <=> Succinyl-CoA. ATP + Succinate + CoA <=> ADP + Orthophosphate + Succinyl-CoA (R00405, EC 6.2.1.5). Catalysed by succinyl-CoA synthetase alpha subunit: sucD (MSMEG_5524); succinyl-CoA synthetase beta subunit: sucC (MSMEG_5525).
Step 8: Succinyl-CoA <=> 2-Oxoglutarate. 2 Reduced ferredoxin + Succinyl-CoA + CO2 + 2 H+ <=> 2 Oxidized ferredoxin + 2-Oxoglutarate + CoA (R01197, EC 1.2.7.11, 1.2.7.3). Catalysed by 2-oxoglutarate/2-oxoacid ferredoxin oxidoreductase subunit alpha: MSMEG_4646; 2-oxoglutarate/2-oxoacid ferredoxin oxidoreductase subunit beta: orB.
Step 9: 2-Oxoglutarate <=> Isocitrate. Isocitrate + NADP+ <=> 2-Oxoglutarate + CO2 + NADPH + H+ (R00267, EC 1.1.1.42). Catalysed by isocitrate dehydrogenase: MSMEG_1654.
Step 10: Isocitrate <=> cis-Aconitate. Isocitrate <=> cis-Aconitate + H2O (R01900, EC 4.2.1.3). Catalysed by aconitate hydratase A / 2-methylisocitrate dehydratase: acnA.
Step 11: cis-Aconitate <=> Citrate. Citrate <=> cis-Aconitate + H2O (R01325, EC 4.2.1.3). Catalysed by aconitate hydratase A / 2-methylisocitrate dehydratase: acnA.
Step 12: Citrate <=> (3S)-Citryl-CoA. Reaction R01322. No gene is listed for this step.
Step 13: (3S)-Citryl-CoA <=> Oxaloacetate + Acetyl-CoA. Reaction R00354. No gene is listed for this step.

## Reductive pentose phosphate cycle (Calvin cycle) (module M00165, partly present)
Step 1: CO2 + D-Ribulose 1,5-bisphosphate <=> 3-Phospho-D-glycerate. Reaction R00024. No gene is listed for this step.
Step 2: 3-Phospho-D-glycerate <=> 3-Phospho-D-glyceroyl phosphate. ATP + 3-Phospho-D-glycerate <=> ADP + 3-Phospho-D-glyceroyl phosphate (R01512, EC 2.7.2.3). Catalysed by phosphoglycerate kinase: pgk (MSMEG_3085).
Step 3: 3-Phospho-D-glyceroyl phosphate <=> D-Glyceraldehyde 3-phosphate. D-Glyceraldehyde 3-phosphate + Orthophosphate + NAD+ <=> 3-Phospho-D-glyceroyl phosphate + NADH + H+ (R01061, EC 1.2.1.12). Catalysed by glyceraldehyde 3-phosphate dehydrogenase (phosphorylating): gap (MSMEG_3084).
Step 4: D-Glyceraldehyde 3-phosphate <=> Glycerone phosphate (R01015, EC 5.3.1.1). Catalysed by triosephosphate isomerase (TIM): tpiA (MSMEG_3086).
Step 5: D-Glyceraldehyde 3-phosphate + Glycerone phosphate <=> D-Fructose 1,6-bisphosphate. D-Fructose 1,6-bisphosphate <=> Glycerone phosphate + D-Glyceraldehyde 3-phosphate (R01068, EC 4.1.2.13). Catalysed by fructose-bisphosphate aldolase, class I: MSMEG_3507; fructose-bisphosphate aldolase, class II: fbaA (MSMEG_0752), MSMEG_1375.
Step 6: D-Fructose 1,6-bisphosphate <=> D-Fructose 6-phosphate. D-Fructose 1,6-bisphosphate + H2O <=> D-Fructose 6-phosphate + Orthophosphate (R00762, EC 3.1.3.11). Catalysed by fructose-1,6-bisphosphatase II: glpX (MSMEG_5239).
Step 7: D-Fructose 6-phosphate + D-Glyceraldehyde 3-phosphate <=> D-Erythrose 4-phosphate + D-Xylulose 5-phosphate. Reaction R01067. No gene is listed for this step.
Step 8: D-Erythrose 4-phosphate + Glycerone phosphate <=> Sedoheptulose 1,7-bisphosphate. Sedoheptulose 1,7-bisphosphate <=> Glycerone phosphate + D-Erythrose 4-phosphate (R01829, EC 4.1.2.13). Catalysed by fructose-bisphosphate aldolase, class I: MSMEG_3507; fructose-bisphosphate aldolase, class II: fbaA, MSMEG_1375.
Step 9: From the product of step 7: D-Erythrose 4-phosphate + D-Fructose 6-phosphate <=> Sedoheptulose 7-phosphate + D-Glyceraldehyde 3-phosphate. Reaction R08575 (tal), as in step 2 of module M00007.
Step 10: From the product of step 8: Sedoheptulose 1,7-bisphosphate <=> Sedoheptulose 7-phosphate. Reaction R01845. No gene is listed for this step.
Step 11: Sedoheptulose 7-phosphate + D-Glyceraldehyde 3-phosphate <=> D-Ribose 5-phosphate + D-Xylulose 5-phosphate. Reaction R01641. No gene is listed for this step.
Step 12: D-Ribose 5-phosphate <=> D-Ribulose 5-phosphate. Reaction R01056 (MSMEG_3272, MSMEG_4684, MSMEG_6787), as in step 5 of module M00007.
Step 13: From the product of step 11: D-Xylulose 5-phosphate <=> D-Ribulose 5-phosphate. Reaction R01529 (rpe), as in step 4 of module M00007.
Step 14: D-Ribulose 5-phosphate <=> D-Ribulose 1,5-bisphosphate. Reaction R01523. No gene is listed for this step.

## Pentose phosphate pathway (Pentose phosphate cycle) (module M00004, partly present)
Step 1: beta-D-Glucose 6-phosphate <=> D-Glucono-1,5-lactone 6-phosphate. Reaction R02736 (zwf), as in step 1 of module M00008. Alternatively: beta-D-Glucose 6-phosphate + NAD+ <=> D-Glucono-1,5-lactone 6-phosphate + NADH + H+ (R10907, EC 1.1.1.363). Catalysed by glucose-6-phosphate 1-dehydrogenase: zwf.
Step 2: D-Glucono-1,5-lactone 6-phosphate <=> 6-Phospho-D-gluconate. Reaction R02035 (pgl), as in step 2 of module M00008.
Step 3: 6-Phospho-D-gluconate <=> D-Ribulose 5-phosphate. Reaction R01528 or R10221. No gene is listed for this step.
Step 4: D-Ribulose 5-phosphate <=> D-Xylulose 5-phosphate. Reaction R01529 (rpe), as in step 4 of module M00007.
Step 5: From the product of step 3: D-Ribulose 5-phosphate <=> D-Ribose 5-phosphate. Reaction R01056 (MSMEG_3272, MSMEG_4684, MSMEG_6787), as in step 5 of module M00007.
Step 6: D-Ribose 5-phosphate + D-Xylulose 5-phosphate <=> Sedoheptulose 7-phosphate + D-Glyceraldehyde 3-phosphate. Reaction R01641. No gene is listed for this step.
Step 7: Sedoheptulose 7-phosphate + D-Glyceraldehyde 3-phosphate <=> D-Erythrose 4-phosphate + D-Fructose 6-phosphate. Reaction R08575 (tal), as in step 2 of module M00007.
Step 8: D-Erythrose 4-phosphate + D-Xylulose 5-phosphate <=> D-Fructose 6-phosphate + D-Glyceraldehyde 3-phosphate. Reaction R01067. No gene is listed for this step.
Step 9: D-Fructose 6-phosphate <=> alpha-D-Glucose 6-phosphate. alpha-D-Glucose 6-phosphate <=> D-Fructose 6-phosphate (R13199, EC 5.3.1.9). Catalysed by glucose-6-phosphate isomerase: pgi (MSMEG_5541).
Step 10: alpha-D-Glucose 6-phosphate <=> beta-D-Glucose 6-phosphate (R02739, EC 5.3.1.9). Catalysed by glucose-6-phosphate isomerase: pgi.

## Benzoate degradation, benzoate => catechol / methylbenzoate => methylcatechol (module M00551, partly present)
Step 1: Benzoate <=> (1R,6S)-1,6-Dihydroxycyclohexa-2,4-diene-1-carboxylate. Benzoate + NADH + H+ + Oxygen <=> (1R,6S)-1,6-Dihydroxycyclohexa-2,4-diene-1-carboxylate + NAD+ (R05621, EC 1.14.12.10). Catalysed by benzoate/toluate 1,2-dioxygenase subunit alpha: MSMEG_1908; benzoate/toluate 1,2-dioxygenase subunit beta: MSMEG_1907; benzoate/toluate 1,2-dioxygenase reductase component: MSMEG_1906.
Step 2: (1R,6S)-1,6-Dihydroxycyclohexa-2,4-diene-1-carboxylate <=> Catechol. Reaction R00813. No gene is listed for this step.
Step 3: New starting compound: Toluate <=> cis-1,2-Dihydroxy-4-methylcyclohexa-3,5-diene-1-carboxylate. Toluate + Oxygen + NADH + H+ <=> cis-1,2-Dihydroxy-4-methylcyclohexa-3,5-diene-1-carboxylate + NAD+ (R05290, EC 1.14.12.-). Catalysed by benzoate/toluate 1,2-dioxygenase subunit alpha: MSMEG_1908; benzoate/toluate 1,2-dioxygenase subunit beta: MSMEG_1907; benzoate/toluate 1,2-dioxygenase reductase component: MSMEG_1906.
Step 4: cis-1,2-Dihydroxy-4-methylcyclohexa-3,5-diene-1-carboxylate <=> 4-Methylcatechol. Reaction R05292. No gene is listed for this step.
Step 5: New starting compound: o-Toluate <=> 1,2-Dihydroxy-6-methylcyclohexa-3,5-dienecarboxylate. o-Toluate + Oxygen + NADH + H+ <=> 1,2-Dihydroxy-6-methylcyclohexa-3,5-dienecarboxylate + NAD+ (R05428, EC 1.14.12.-). Catalysed by benzoate/toluate 1,2-dioxygenase subunit alpha: MSMEG_1908; benzoate/toluate 1,2-dioxygenase subunit beta: MSMEG_1907; benzoate/toluate 1,2-dioxygenase reductase component: MSMEG_1906.
Step 6: 1,2-Dihydroxy-6-methylcyclohexa-3,5-dienecarboxylate <=> 2,3-Dihydroxytoluene. Reaction R05314. No gene is listed for this step.
Step 7: New starting compound: m-Methylbenzoate <=> 1,6-Dihydroxy-5-methylcyclohexa-2,4-dienecarboxylate. m-Methylbenzoate + NADH + Oxygen + H+ <=> 1,6-Dihydroxy-5-methylcyclohexa-2,4-dienecarboxylate + NAD+ (R05665, EC 1.14.12.-). Catalysed by benzoate/toluate 1,2-dioxygenase subunit alpha: MSMEG_1908; benzoate/toluate 1,2-dioxygenase subunit beta: MSMEG_1907; benzoate/toluate 1,2-dioxygenase reductase component: MSMEG_1906.
Step 8: 1,6-Dihydroxy-5-methylcyclohexa-2,4-dienecarboxylate <=> 2,3-Dihydroxytoluene. Reaction R05309. No gene is listed for this step.

## Catechol ortho-cleavage, catechol => 3-oxoadipate (module M00568, partly present)
Step 1: Catechol <=> cis,cis-Muconate. Catechol + Oxygen <=> cis,cis-Muconate (R00817, EC 1.13.11.1). Catalysed by catechol 1,2-dioxygenase: catA (MSMEG_1911), MSMEG_6713.
Step 2: cis,cis-Muconate <=> (S)-5-Oxo-2,5-dihydrofuran-2-acetate. Reaction R06989. No gene is listed for this step.
Step 3: (S)-5-Oxo-2,5-dihydrofuran-2-acetate <=> 2-Oxo-2,3-dihydrofuran-5-acetate. Reaction R06990. No gene is listed for this step.
Step 4: 2-Oxo-2,3-dihydrofuran-5-acetate <=> 3-Oxoadipate. 2-Oxo-2,3-dihydrofuran-5-acetate + H2O <=> 3-Oxoadipate (R02991, EC 3.1.1.24). Catalysed by 3-oxoadipate enol-lactonase: pcaD (MSMEG_1897).

## Further reactions
Acetyl-CoA <=> Malonyl-CoA. ATP + Acetyl-CoA + HCO3- <=> ADP + Orthophosphate + Malonyl-CoA (R00742, EC 6.4.1.2). Catalysed by acetyl-CoA carboxylase biotin carboxyl carrier protein: MSMEG_1917; acetyl-CoA/propionyl-CoA/long-chain acyl-CoA carboxylase, biotin carboxylase, biotin carboxyl carrier protein: MSMEG_1807; acetyl-CoA/propionyl-CoA carboxylase carboxyl transferase subunit: MSMEG_4329.
3-Hydroxypropionyl-CoA <=> Propenoyl-CoA. 3-Hydroxypropionyl-CoA <=> Propenoyl-CoA + H2O (R03045, EC 4.2.1.17). Catalysed by enoyl-CoA hydratase: MSMEG_1048, MSMEG_2328, MSMEG_3139, MSMEG_4709, MSMEG_5277; 3-hydroxyacyl-CoA dehydrogenase / enoyl-CoA hydratase / 3-hydroxybutyryl-CoA epimerase: MSMEG_5720.
Propenoyl-CoA <=> Propanoyl-CoA. Propanoyl-CoA + NADP+ <=> Propenoyl-CoA + NADPH + H+ (R00919, EC 1.3.1.-). Catalysed by acrylyl-CoA reductase (NADPH): MSMEG_2079.
Propanoyl-CoA <=> (S)-Methylmalonyl-CoA. ATP + Propanoyl-CoA + HCO3- <=> ADP + Orthophosphate + (S)-Methylmalonyl-CoA (R01859, EC 6.4.1.3). Catalysed by acetyl-CoA/propionyl-CoA/long-chain acyl-CoA carboxylase, biotin carboxylase, biotin carboxyl carrier protein: MSMEG_1807; acetyl-CoA/propionyl-CoA carboxylase carboxyl transferase subunit: MSMEG_4329; propionyl-CoA/long-chain acyl-CoA carboxylase carboxyl transferase subunit: MSMEG_1813; acyl-CoA carboxylase epsilon subunit: MSMEG_1812.
(S)-Methylmalonyl-CoA <=> (R)-Methylmalonyl-CoA. (R)-Methylmalonyl-CoA <=> (S)-Methylmalonyl-CoA (R02765, EC 5.1.99.1). Catalysed by methylmalonyl-CoA/ethylmalonyl-CoA epimerase: mce (MSMEG_4921).
(R)-Methylmalonyl-CoA <=> Succinyl-CoA (R00833, EC 5.4.99.2). Catalysed by methylmalonyl-CoA mutase: mutA (MSMEG_3158), MSMEG_3159; methylmalonyl-CoA mutase, N-terminal domain: MSMEG_4881; methylmalonyl-CoA mutase, C-terminal domain: MSMEG_4880.
Crotonoyl-CoA <=> (S)-3-Hydroxybutanoyl-CoA. (S)-3-Hydroxybutanoyl-CoA <=> Crotonoyl-CoA + H2O (R03026, EC 4.2.1.17). Catalysed by enoyl-CoA hydratase: MSMEG_1048, MSMEG_2328, MSMEG_3139, MSMEG_4709, MSMEG_5277; 3-hydroxyacyl-CoA dehydrogenase / enoyl-CoA hydratase / 3-hydroxybutyryl-CoA epimerase: MSMEG_5720.
(S)-3-Hydroxybutanoyl-CoA <=> Acetoacetyl-CoA. (S)-3-Hydroxybutanoyl-CoA + NAD+ <=> Acetoacetyl-CoA + NADH + H+ (R01975, EC 1.1.1.35). Catalysed by 3-hydroxyacyl-CoA dehydrogenase / enoyl-CoA hydratase / 3-hydroxybutyryl-CoA epimerase: MSMEG_5720.
Acetoacetyl-CoA <=> Acetyl-CoA. 2 Acetyl-CoA <=> CoA + Acetoacetyl-CoA (R00238, EC 2.3.1.16, 2.3.1.9). Catalysed by acetyl-CoA C-acetyltransferase: MSMEG_0373, MSMEG_1896, MSMEG_2207, MSMEG_2224, MSMEG_3608, MSMEG_4920, MSMEG_5273, MSMEG_5521, MSMEG_5608, MSMEG_5721, MSMEG_5923, MSMEG_5996, MSMEG_6008; acetyl-CoA acyltransferase: MSMEG_3012, MSMEG_4833, MSMEG_5199.
Acetaldehyde <=> Acetyl-CoA. Acetaldehyde + CoA + NAD+ <=> Acetyl-CoA + NADH + H+ (R00228, EC 1.2.1.10). Catalysed by acetaldehyde dehydrogenase: MSMEG_4149, MSMEG_5939.
(R)-3-Hydroxybutanoyl-CoA <=> Crotonoyl-CoA. (R)-3-Hydroxybutanoyl-CoA <=> Crotonoyl-CoA + H2O (R03027, EC 4.2.1.55). Catalysed by 3-hydroxybutyryl-CoA dehydratase: MSMEG_4173.
(2S)-Ethylmalonyl-CoA <=> (2R)-Ethylmalonyl-CoA (R09979, EC 5.1.99.1). Catalysed by methylmalonyl-CoA/ethylmalonyl-CoA epimerase: mce.
Oxaloacetate + Acetyl-CoA <=> Citrate. Citrate + CoA <=> Acetyl-CoA + H2O + Oxaloacetate (R00351, EC 2.3.3.1, 2.3.3.5). Catalysed by citrate synthase: MSMEG_4035, gltA (MSMEG_5672), MSMEG_5676; 2-methylcitrate synthase: MSMEG_6647.
Isocitrate <=> Oxalosuccinate. Isocitrate + NADP+ <=> Oxalosuccinate + NADPH + H+ (R01899, EC 1.1.1.42). Catalysed by isocitrate dehydrogenase: MSMEG_1654.
Oxalosuccinate <=> 2-Oxoglutarate. Oxalosuccinate <=> 2-Oxoglutarate + CO2 (R00268, EC 1.1.1.42). Catalysed by isocitrate dehydrogenase: MSMEG_1654.
2-Oxoglutarate <=> L-Glutamate. L-Glutamate + NADP+ + H2O <=> 2-Oxoglutarate + Ammonia + NADPH + H+ (R00248, EC 1.4.1.13, 1.4.1.4). Catalysed by glutamate dehydrogenase (NADP+): MSMEG_5442; glutamate synthase (NADPH) large chain: MSMEG_3225, MSMEG_6459; glutamate synthase (NADPH) small chain: MSMEG_3226, MSMEG_6458.
5-Aminopentanoate <=> 5-Oxopentanoate. 5-Aminopentanoate + 2-Oxoglutarate <=> 5-Oxopentanoate + L-Glutamate (R02274, EC 2.6.1.48). Catalysed by 4-aminobutyrate aminotransferase / (S)-3-amino-2-methylpropionate transaminase / 5-aminovalerate transaminase: gabT (MSMEG_0581), gabT (MSMEG_2959), gabT (MSMEG_6685).
5-Oxopentanoate <=> Glutarate. 5-Oxopentanoate + NAD+ + H2O <=> Glutarate + NADH + H+ (R02401, EC 1.2.1.20). Catalysed by succinate-semialdehyde dehydrogenase / glutarate-semialdehyde dehydrogenase: MSMEG_0582, MSMEG_2488, MSMEG_3007, MSMEG_5538, MSMEG_5912, MSMEG_6452, MSMEG_6702.
Glycine <=> L-Serine. 5,10-Methylenetetrahydrofolate + Glycine + H2O <=> Tetrahydrofolate + L-Serine (R00945, EC 2.1.2.1). Catalysed by glycine hydroxymethyltransferase: glyA (MSMEG_5249).
Hydroxypyruvate <=> D-Glycerate. D-Glycerate + NAD+ <=> Hydroxypyruvate + NADH + H+ (R01388, EC 1.1.1.26). Catalysed by glyoxylate reductase: MSMEG_6299.
D-Glycerate <=> 2-Phospho-D-glycerate. D-Glycerate + ATP <=> 2-Phospho-D-glycerate + ADP (R08572, EC 2.7.1.165). Catalysed by glycerate 2-kinase: MSMEG_2528.
2-Phospho-D-glycerate <=> Phosphoenolpyruvate. 2-Phospho-D-glycerate <=> Phosphoenolpyruvate + H2O (R00658, EC 4.2.1.11). Catalysed by enolase 1/2/3: eno (MSMEG_5415).
5-Carboxy-2-pentenoyl-CoA <=> (3S)-3-Hydroxyadipyl-CoA. 5-Carboxy-2-pentenoyl-CoA + H2O <=> (3S)-3-Hydroxyadipyl-CoA (R06942, EC 4.2.1.17). Catalysed by enoyl-CoA hydratase: MSMEG_1048, MSMEG_2328, MSMEG_3139, MSMEG_4709, MSMEG_5277; 3-hydroxyacyl-CoA dehydrogenase / enoyl-CoA hydratase / 3-hydroxybutyryl-CoA epimerase: MSMEG_5720.
(3S)-3-Hydroxyadipyl-CoA <=> 3-Oxoadipyl-CoA. (3S)-3-Hydroxyadipyl-CoA + NAD+ <=> 3-Oxoadipyl-CoA + NADH + H+ (R06941, EC 1.1.1.157, 1.1.1.35). Catalysed by 3-hydroxybutyryl-CoA dehydrogenase: MSMEG_0912, MSMEG_4110, MSMEG_4115, MSMEG_4116, MSMEG_6791; 3-hydroxyacyl-CoA dehydrogenase / enoyl-CoA hydratase / 3-hydroxybutyryl-CoA epimerase: MSMEG_5720.
3-Oxoadipyl-CoA <=> Succinyl-CoA. Succinyl-CoA + Acetyl-CoA <=> CoA + 3-Oxoadipyl-CoA (R00829, EC 2.3.1.16). Catalysed by acetyl-CoA acyltransferase: MSMEG_3012, MSMEG_4833, MSMEG_5199.
Acetate <=> Acetyl-CoA. ATP + Acetate + CoA <=> AMP + Diphosphate + Acetyl-CoA (R00235, EC 6.2.1.1). Catalysed by acetyl-CoA synthetase: MSMEG_0718, MSMEG_3986, MSMEG_5650, MSMEG_6179.
(2S)-Lactyl-2-diphospho-5'-guanosine + 7,8-Didemethyl-8-hydroxy-5-deazariboflavin <=> Coenzyme F420-0. 7,8-Didemethyl-8-hydroxy-5-deazariboflavin + (2S)-Lactyl-2-diphospho-5'-guanosine <=> Coenzyme F420-0 + GMP (R09398, EC 2.7.8.28). Catalysed by LPPG:FO 2-phospho-L-lactate transferase: cofD (MSMEG_1830).
Maleic acid <=> Fumarate (R01087, EC 5.2.1.1). Catalysed by maleate isomerase: MSMEG_1319, MSMEG_2495, MSMEG_3993, MSMEG_4610.
3-Oxopropanoate <=> Acetyl-CoA. 3-Oxopropanoate + CoA + NAD+ <=> Acetyl-CoA + CO2 + NADH + H+ (R00705, EC 1.2.1.18, 1.2.1.27). Catalysed by malonate-semialdehyde dehydrogenase (acetylating) / methylmalonate-semialdehyde dehydrogenase: mmsA (MSMEG_1498), mmsA (MSMEG_2449).
3-Oxopropanoate <=> Acetyl-CoA. 3-Oxopropanoate + CoA + NADP+ <=> Acetyl-CoA + CO2 + NADPH + H+ (R00706, EC 1.2.1.18). Catalysed by malonate-semialdehyde dehydrogenase (acetylating) / methylmalonate-semialdehyde dehydrogenase: mmsA.
D-Fructose 6-phosphate <=> D-Fructose 1,6-bisphosphate. ATP + D-Fructose 6-phosphate <=> ADP + D-Fructose 1,6-bisphosphate (R00756, EC 2.7.1.11). Catalysed by 6-phosphofructokinase 2: MSMEG_3947.
Acetaldehyde <=> Acetate. Acetaldehyde + NAD+ + H2O <=> Acetate + NADH + H+ (R00710, EC 1.2.1.3). Catalysed by aldehyde dehydrogenase (NAD+): MSMEG_0309, MSMEG_0455, MSMEG_2238, MSMEG_2552, MSMEG_2881, MSMEG_3387, MSMEG_4799, MSMEG_5859.
Acetate <=> Acetyl-CoA. ATP + Acetate + CoA <=> ADP + Acetyl-CoA + Orthophosphate (R00229, EC 6.2.1.13). Catalysed by acetate---CoA ligase (ADP-forming): MSMEG_0666.
Acetaldehyde <=> Acetate. Acetaldehyde + NADP+ + H2O <=> Acetate + NADPH + H+ (R00711, EC 1.2.1.-). Catalysed by aldehyde dehydrogenase: MSMEG_0900, MSMEG_1306, MSMEG_1543.
Glycolate <=> Glyoxylate. Glycolate + Oxygen <=> Glyoxylate + Hydrogen peroxide (R00475, EC 1.1.3.15). Catalysed by glycolate dehydrogenase FAD-linked subunit: MSMEG_0301, MSMEG_0374, MSMEG_5037.
Glycolate <=> Glyoxylate. Glycolate + Acceptor <=> Glyoxylate + Reduced acceptor (R00476, EC 1.1.99.14). Catalysed by glycolate dehydrogenase FAD-linked subunit: MSMEG_0301, MSMEG_0374, MSMEG_5037.
Glycolate <=> Glyoxylate. Glycolate + NAD+ <=> Glyoxylate + NADH + H+ (R00717, EC 1.1.1.26). Catalysed by glyoxylate reductase: MSMEG_6299.
(S)-Malate <=> Glyoxylate. (S)-Malate + CoA <=> Acetyl-CoA + H2O + Glyoxylate (R00472, EC 2.3.3.9). Catalysed by malate synthase: glcB (MSMEG_3640).
Pyruvate <=> Phosphoenolpyruvate. ATP + Pyruvate <=> ADP + Phosphoenolpyruvate (R00200, EC 2.7.1.40). Catalysed by pyruvate kinase: pyk (MSMEG_0154), pyk (MSMEG_3227).
Enolpyruvoyl-2-diphospho-5'-guanosine + 7,8-Didemethyl-8-hydroxy-5-deazariboflavin <=> Dehydro coenzyme F420-0. Enolpyruvoyl-2-diphospho-5'-guanosine + 7,8-Didemethyl-8-hydroxy-5-deazariboflavin <=> GMP + Dehydro coenzyme F420-0 (R12648, EC 2.7.8.28). Catalysed by LPPG:FO 2-phospho-L-lactate transferase: cofD.
Pyruvate <=> Acetyl-CoA. Pyruvate + CoA + NAD+ <=> Acetyl-CoA + CO2 + NADH + H+ (R00209, EC 1.2.1.104). Catalysed by pyruvate dehydrogenase E1 component: MSMEG_2471, MSMEG_4323; dihydrolipoyl dehydrogenase: lpdA (MSMEG_0903); pyruvate dehydrogenase E2 component (dihydrolipoyllysine-residue acetyltransferase): sucB (MSMEG_4283).
Succinate semialdehyde <=> Succinate. Succinate semialdehyde + NAD+ + H2O <=> Succinate + NADH + H+ (R00713, EC 1.2.1.16). Catalysed by succinate-semialdehyde dehydrogenase / glutarate-semialdehyde dehydrogenase: MSMEG_0582, MSMEG_2488, MSMEG_3007, MSMEG_5538, MSMEG_5912, MSMEG_6452, MSMEG_6702.
Succinate semialdehyde <=> Succinate. Succinate semialdehyde + NADP+ + H2O <=> Succinate + NADPH + H+ (R00714, EC 1.2.1.16, 1.2.1.79). Catalysed by succinate-semialdehyde dehydrogenase / glutarate-semialdehyde dehydrogenase: MSMEG_0582, MSMEG_2488, MSMEG_3007, MSMEG_5538, MSMEG_5912, MSMEG_6452, MSMEG_6702.
(S)-3-Hydroxybutanoyl-CoA <=> Acetoacetyl-CoA. (S)-3-Hydroxybutanoyl-CoA + NADP+ <=> Acetoacetyl-CoA + NADPH + H+ (R01976, EC 1.1.1.157). Catalysed by 3-hydroxybutyryl-CoA dehydrogenase: MSMEG_0912, MSMEG_4110, MSMEG_4115, MSMEG_4116, MSMEG_6791.
4-Methylcatechol <=> 3-Methyl-cis,cis-hexadienedioate. 4-Methylcatechol + Oxygen <=> 3-Methyl-cis,cis-hexadienedioate (R05299, EC 1.13.11.1). Catalysed by catechol 1,2-dioxygenase: catA, MSMEG_6713.
Oxaloacetate <=> Phosphoenolpyruvate. GTP + Oxaloacetate <=> GDP + Phosphoenolpyruvate + CO2 (R00431, EC 4.1.1.32). Catalysed by phosphoenolpyruvate carboxykinase (GTP): MSMEG_0255.
Oxaloacetate <=> Phosphoenolpyruvate. ITP + Oxaloacetate <=> IDP + Phosphoenolpyruvate + CO2 (R00726, EC 4.1.1.32). Catalysed by phosphoenolpyruvate carboxykinase (GTP): MSMEG_0255.
Adipyl-CoA <=> 5-Carboxy-2-pentenoyl-CoA. Adipyl-CoA + FAD <=> 5-Carboxy-2-pentenoyl-CoA + FADH2 (R06943, EC 1.3.99.-). Catalysed by acyl-CoA dehydrogenase: MSMEG_2205.
L-Glutamate <=> L-Glutamine. 2 L-Glutamate + NADP+ <=> L-Glutamine + 2-Oxoglutarate + NADPH + H+ (R00114, EC 1.4.1.13). Catalysed by glutamate synthase (NADPH) large chain: MSMEG_3225, MSMEG_6459; glutamate synthase (NADPH) small chain: MSMEG_3226, MSMEG_6458.
L-Glutamate <=> 2-Oxoglutarate. L-Glutamate + NAD+ + H2O <=> 2-Oxoglutarate + Ammonia + NADH + H+ (R00243, EC 1.4.1.2). Catalysed by glutamate dehydrogenase: MSMEG_4699, MSMEG_6272.
2-Oxoglutarate <=> Succinyl-CoA. 2-Oxoglutarate + CoA + NAD+ <=> Succinyl-CoA + CO2 + NADH + H+ (R08549, EC 1.2.1.105). Catalysed by dihydrolipoyl dehydrogenase: lpdA; multifunctional 2-oxoglutarate metabolism enzyme: sucA (MSMEG_5049).
L-Glutamate <=> 4-Aminobutanoate. L-Glutamate <=> 4-Aminobutanoate + CO2 (R00261, EC 4.1.1.15). Catalysed by glutamate decarboxylase: MSMEG_1574.
4-Aminobutanoate <=> Succinate semialdehyde. 4-Aminobutanoate + 2-Oxoglutarate <=> Succinate semialdehyde + L-Glutamate (R01648, EC 2.6.1.19). Catalysed by 4-aminobutyrate aminotransferase: MSMEG_2487; 4-aminobutyrate aminotransferase / (S)-3-amino-2-methylpropionate transaminase / 5-aminovalerate transaminase: gabT.
L-Glutamate <=> L-Glutamyl-tRNA(Glu). tRNA(Glu) + L-Glutamate + ATP <=> L-Glutamyl-tRNA(Glu) + Diphosphate + AMP (R05578, EC 6.1.1.17). Catalysed by glutamyl-tRNA synthetase: gltX (MSMEG_2383), gltX (MSMEG_6306).
L-Glutamyl-tRNA(Glu) <=> (S)-4-Amino-5-oxopentanoate. L-Glutamyl-tRNA(Glu) + NADPH + H+ <=> (S)-4-Amino-5-oxopentanoate + tRNA(Glu) + NADP+ (R04109, EC 1.2.1.70). Catalysed by glutamyl-tRNA reductase: hemA (MSMEG_0952).
5-Aminolevulinate <=> Porphobilinogen. 2 5-Aminolevulinate <=> Porphobilinogen + 2 H2O (R00036, EC 4.2.1.24). Catalysed by porphobilinogen synthase: hemB (MSMEG_0956).
